Methylocystis_parvus (xinlia/BuildGEM): Glycolysis / Gluconeogenesis
Organism: Methylocystis parvus
20 reactions and 16 genes.
The model file names no subsystems; reactions are grouped by the subsystem or pathway that their identifiers have in BiGG, VMH, KEGG or MetaCyc, so a group may be only a fragment of its pathway.

1. ATP oxaloacetate carboxy lyase transphosphorylatingphosphoenolpyruvate forming (rxn00247_c0), EC 4.1.1.49
   ATP + Oxaloacetate → ADP + CO2 + Phosphoenolpyruvate  (cytosol_0)
   Genes: 6666666.378008.peg.2761

2. ITP oxaloacetate carboxy lyase adding ITP phosphoenolpyruvate forming (rxn00519_c0), EC 4.1.1.32
   Oxaloacetate + ITP ⇌ CO2 + Phosphoenolpyruvate + IDP  (cytosol_0)
   Genes: 6666666.378008.peg.2218

3. ATP pyruvate 2 O phosphotransferase (rxn00148_c0), EC 2.7.1.40
   ATP + Pyruvate ⇌ ADP + Phosphoenolpyruvate + H+  (cytosol_0)
   Genes: 6666666.378008.peg.757

4. 2 phospho D glycerate hydro lyase phosphoenolpyruvate forming (rxn00459_c0), EC 4.2.1.11
   2-Phospho-D-glycerate ⇌ H2O + Phosphoenolpyruvate  (cytosol_0)
   Genes: 6666666.378008.peg.936

5. GTP oxaloacetate carboxy lyase adding GTPphosphoenolpyruvate forming (rxn00305_c0), EC 4.1.1.32
   Oxaloacetate + GTP → CO2 + GDP + Phosphoenolpyruvate  (cytosol_0)
   Genes: 6666666.378008.peg.2218

6. 2-Phospho-D-glycerate 2,3-phosphomutase (rxn01106_c0), EC 5.4.2.1, 5.4.2.11, 5.4.2.12
   2-Phospho-D-glycerate ⇌ 3-Phosphoglycerate  (cytosol_0)

7. ATP:3-phospho-D-glycerate 1-phosphotransferase (rxn01100_c0), EC 2.7.2.3
   ATP + 3-Phosphoglycerate ⇌ ADP + 1,3-Bisphospho-D-glycerate  (cytosol_0)
   Genes: 6666666.378008.peg.1511

8. D-Glyceraldehyde-3-phosphate:NAD+ oxidoreductase(phosphorylating) (rxn00781_c0), EC 1.2.1.12, 1.2.1.59
   NAD + Phosphate + Glyceraldehyde3-phosphate ⇌ NADH + H+ + 1,3-Bisphospho-D-glycerate  (cytosol_0)
   Genes: 6666666.378008.peg.1514

9. 3 phospho D glycerate 1 2 phosphomutase (rxn01216_c0), EC 5.4.2.1, 5.4.2.4
   H+ + 1,3-Bisphospho-D-glycerate ⇌ DPG  (cytosol_0)
   Genes: 6666666.378008.peg.3354

10. D-Glyceraldehyde-3-phosphate:NADP+ oxidoreductase(phosphorylating) (rxn00782_c0), EC 1.2.1.13, 1.2.1.59
   NADPH + H+ + 1,3-Bisphospho-D-glycerate → NADP + Phosphate + Glyceraldehyde3-phosphate  (cytosol_0)
   Genes: 6666666.378008.peg.1514

11. D glyceraldehyde 3 phosphate aldose ketose isomerase (rxn00747_c0), EC 5.3.1.1
   Glyceraldehyde3-phosphate ⇌ Glycerone-phosphate  (cytosol_0)
   Genes: 6666666.378008.peg.340

12. Ethanol:NAD+ oxidoreductase (rxn00543_c0), EC 1.1.1.1, 1.1.1.71
   NAD + Ethanol ⇌ NADH + H+ + Acetaldehyde  (cytosol_0)
   Genes: 6666666.378008.peg.980 or 6666666.378008.peg.980

13. Acetaldehyde:NAD+ oxidoreductase (rxn00506_c0), EC 1.2.1.3, 1.2.1.5
   H2O + NAD + Acetaldehyde → NADH + Acetate + 2 H+  (cytosol_0)
   Genes: 6666666.378008.peg.4183 or 6666666.378008.peg.4183

14. Acetate:CoA ligase (AMP-forming) (rxn00175_c0), EC 6.2.1.1
   ATP + CoA + Acetate → PPi + AMP + Acetyl-CoA + H+  (cytosol_0)

15. acetyl-CoA:enzyme N6-(dihydrolipoyl)lysine S-acetyltransferase (rxn01871_c0), EC 2.3.1.12
   Acetyl-CoA + Dihydrolipoamide → CoA + S-Acetyldihydrolipoamide  (cytosol_0)

16. 2-(alpha-Hydroxyethyl)thiamine diphosphate:lipoamide (rxn02342_c0), EC 1.2.4.1
   Lipoamide + 2-Hydroxyethyl-ThPP ⇌ TPP + S-Acetyldihydrolipoamide  (cytosol_0)
   Genes: 6666666.378008.peg.670 or 6666666.378008.peg.669

17. pyruvate thiamin diphosphate acetaldehydetransferase decarboxylating (rxn00011_c0), EC 1.2.4.1, 2.2.1.6, 4.1.1.1
   Pyruvate + TPP + H+ → CO2 + 2-Hydroxyethyl-ThPP  (cytosol_0)
   Genes: 6666666.378008.peg.998 or 6666666.378008.peg.669 or 6666666.378008.peg.997 or 6666666.378008.peg.670

18. alpha-D-Glucose 1-phosphate 1,6-phosphomutase (rxn00704_c0), EC 5.4.2.2, 5.4.2.5
   Glucose-1-phosphate ⇌ D-glucose-6-phosphate  (cytosol_0)
   Genes: 6666666.378008.peg.54

19. alpha-D-Glucose 6-phosphate ketol-isomerase (rxn01977_c0), EC 5.1.3.15, 5.3.1.9
   D-glucose-6-phosphate ⇌ beta-D-Glucose 6-phosphate  (cytosol_0)
   Genes: 6666666.378008.peg.3109

20. beta-D-Glucose 6-phosphate ketol-isomerase (rxn02380_c0), EC 5.3.1.9
   beta-D-Glucose 6-phosphate ⇌ D-fructose-6-phosphate  (cytosol_0)
   Genes: 6666666.378008.peg.3109

Genes: 6666666.378008.peg.2761, 6666666.378008.peg.670, 6666666.378008.peg.669, 6666666.378008.peg.2218, 6666666.378008.peg.757, 6666666.378008.peg.1514, 6666666.378008.peg.4183, 6666666.378008.peg.3109, 6666666.378008.peg.340, 6666666.378008.peg.1511, 6666666.378008.peg.980, 6666666.378008.peg.998, 6666666.378008.peg.997, 6666666.378008.peg.936, 6666666.378008.peg.3354, 6666666.378008.peg.54